Vitamin B12 metabolism in Lactobacillus paracasei subsp paracasei Lpp226
Subsystem of AGORA2 Lactobacillus paracasei subsp paracasei Lpp226, a genome-scale metabolic model of Lactobacillus paracasei subsp paracasei Lpp226, version 2.01. It holds 14 reactions and 5 genes.
Reactions are grouped by the subsystem they have in other AGORA2 strains.

1. Cobinamide adenyltransferase (CBIAT), EC 2.5.1.17
   ATP + Cobinamide + H+ <=> Adenosyl cobinamide + triphosphate(5-)  (cytoplasm)
   MetaNetX MNXR81868

2. adenosylcobinamide amidohydrolase (ADCOBASr), EC 3.5.1.90
   adenosyl-cobyric acid + 1-Aminopropan-2-ol <=> Adenosyl cobinamide + H2O  (cytoplasm)
   Genes: WP_003563452.1
   MetaNetX MNXR81558

3. Adenosyl cobinamide kinase (ADOCBIK), EC 2.7.1.156
   Adenosyl cobinamide + ATP => Adenosyl cobinamide phosphate + ADP + H+  (cytoplasm)
   MetaNetX MNXR81559

4. Adenosyl cobinamide phosphate guanyltransferase (ACBIPGT), EC 2.7.1.156
   Adenosyl cobinamide phosphate + GTP + H+ => Adenosine-GDP-cobinamide + Diphosphate  (cytoplasm)
   MetaNetX MNXR356

5. Adenosylcobalamin 5-phosphate synthase (ADOCBLS), EC 3.1.3.73
   Adenosine-GDP-cobinamide + N1-(alpha-D-ribosyl)-5,6-dimethylbenzimidazole => Adenosylcobalamin + GMP + H+  (cytoplasm)
   MetaNetX MNXR81563

6. Coenzyme B12 biosynthesis/Uroporphyrinogen III to Coenzyme B12 (COBB)
   2 ATP + 2 L-glutamine + 2 H2O + Hydrogenobyrinate => 2 ADP + 2 L-glutamate + 2 H+ + Hydrogenobyrinate a,c diamide + 2 phosphate  (cytoplasm)
   Genes: WP_003578547.1
   MetaNetX MNXR34129

7. Oxygen Independent coproporphyrinogen-III oxidase (CPPPGO2), EC 1.3.99.22
   2 S-Adenosyl-L-methionine + Coproporphyrinogen III => 2 CO2 + 2 5-Deoxyadenosine + 2 L-methionine + Protoporphyrinogen IX  (cytoplasm)
   Genes: LPP226_RS08640
   MetaNetX MNXR1273

8. protoporphyrinogen oxidase (anaerobic) (PPPGO3), EC 1.3.3.4
   3 Fumarate + Protoporphyrinogen IX => Protoporphyrin + 3 Succinate  (cytoplasm)
   MetaNetX MNXR69778

9. cob(I)yrinic acid a,c-diamide adenosyltransferase (CYRDAAT), EC 2.5.1.17
   ATP + Cob(I)yrinate a,c diamide + H+ => Adenosyl cobyrinate diamide + triphosphate(5-)  (cytoplasm)
   Genes: 1256226.3.1050_30.peg
   MetaNetX MNXR82082

10. adenosylcobyric acid synthase (glutamine-hydrolysing) (ADCYRS), EC 6.3.5.10
   Adenosyl cobyrinate diamide + 4 ATP + 4 L-glutamine + 4 H2O => adenosyl-cobyric acid + 4 ADP + 4 L-glutamate + 4 H+ + 4 phosphate  (cytoplasm)
   Genes: 1256226.3.2526.peg
   MetaNetX MNXR81554

11. alpha-ribazole 5-phosphate phosphatase (RZ5PP), EC 3.1.3.-
   N1-(5-Phospho-alpha-D-ribosyl)-5,6-dimethylbenzimidazole + H2O => phosphate + N1-(alpha-D-ribosyl)-5,6-dimethylbenzimidazole  (cytoplasm)
   MetaNetX MNXR4671

12. uroporphyrinogen methyltransferase (UPP3MT), EC 2.1.1.107
   2 S-Adenosyl-L-methionine + Uroporphyrinogen III => 2 S-Adenosyl-L-homocysteine + dihydrosirohydrochlorin + H+  (cytoplasm)
   MetaNetX MNXR5286

13. sirohydrochlorin dehydrogenase (NAD) (SHCHD2), EC 1.3.1.76, 2.1.1.107
   dihydrosirohydrochlorin + NAD+ => H+ + NADH + sirohydrochlorin  (cytoplasm)
   MetaNetX MNXR69898

14. sirohydrochlorin ferrochelatase (SHCHF), EC 2.1.1.107, 1.3.1.76, 4.99.1.4
   Fe2+ + sirohydrochlorin => 3 H+ + Siroheme  (cytoplasm)
   MetaNetX MNXR69900